Pathway: Metabolic pathways - Melittangium boletus (part 5 of 9)
KEGG pathway mbd01100
Organism: Melittangium boletus (Prokaryotes > Bacteria > Myxococcota > Melittangium)
Projected from a reference pathway through KEGG orthologs, so not all of it need apply to this organism.
Only part of this genome's gene assignments is listed here.

Tyrosine degradation, tyrosine => homogentisate (module M00044, partly present):
1) L-Tyrosine <=> 3-(4-Hydroxyphenyl)pyruvate. L-Tyrosine + 2-Oxoglutarate <=> 3-(4-Hydroxyphenyl)pyruvate + L-Glutamate (R00734, EC 2.6.1.1, 2.6.1.9). Catalysed by aspartate aminotransferase: MEBOL_004017, MEBOL_007718; histidinol-phosphate aminotransferase: MEBOL_006186, MEBOL_006443.
2) 3-(4-Hydroxyphenyl)pyruvate <=> Homogentisate. 3-(4-Hydroxyphenyl)pyruvate + Oxygen <=> Homogentisate + CO2 (R02521, EC 1.13.11.27). Catalysed by 4-hydroxyphenylpyruvate dioxygenase: MEBOL_001997.
3) Homogentisate <=> 4-Maleylacetoacetate. Homogentisate + Oxygen <=> 4-Maleylacetoacetate (R02519, EC 1.13.11.5). Catalysed by homogentisate 1,2-dioxygenase: MEBOL_006377.
4) 4-Maleylacetoacetate <=> 4-Fumarylacetoacetate. Reaction R03181.
5) 4-Fumarylacetoacetate <=> Acetoacetate + Fumarate. Acetoacetate + Fumarate <=> 4-Fumarylacetoacetate + H2O (R01364, EC 3.7.1.2). Catalysed by fumarylacetoacetate (FAA) hydrolase: MEBOL_006376.

Histidine degradation, histidine => N-formiminoglutamate => glutamate (module M00045, partly present):
1) L-Histidine <=> Urocanate. L-Histidine <=> Urocanate + Ammonia (R01168, EC 4.3.1.3). Catalysed by histidine ammonia-lyase: MEBOL_006724.
2) Urocanate <=> 4-Imidazolone-5-propanoate. 4-Imidazolone-5-propanoate <=> Urocanate + H2O (R02914, EC 4.2.1.49). Catalysed by urocanate hydratase: MEBOL_007780.
3) 4-Imidazolone-5-propanoate <=> N-Formimino-L-glutamate. 4-Imidazolone-5-propanoate + H2O <=> N-Formimino-L-glutamate (R02288, EC 3.5.2.7). Catalysed by imidazolonepropionase: MEBOL_007781.
4) N-Formimino-L-glutamate <=> N-Formyl-L-glutamate. N-Formimino-L-glutamate + H2O <=> N-Formyl-L-glutamate + Ammonia (R02286, EC 3.5.3.13). Catalysed by formimidoylglutamate deiminase: MEBOL_006307.
5) N-Formyl-L-glutamate <=> L-Glutamate. Reaction R00525.

Tyrosine biosynthesis, chorismate => HPP => tyrosine (module M00025, partly present):
1) Chorismate <=> Prephenate (R01715, EC 5.4.99.5). Catalysed by chorismate mutase / prephenate dehydratase: MEBOL_000604.
2) Prephenate <=> 3-(4-Hydroxyphenyl)pyruvate. Prephenate + NAD+ <=> 3-(4-Hydroxyphenyl)pyruvate + CO2 + NADH + H+ (R01728, EC 1.3.1.12). Catalysed by prephenate dehydrogenase: MEBOL_004269.
3) 3-(4-Hydroxyphenyl)pyruvate <=> L-Tyrosine. Reaction R00734 (MEBOL_004017, MEBOL_007718, MEBOL_006186, MEBOL_006443), as in step 1 of module M00044.

C1-unit interconversion, prokaryotes (module M00140, partly present):
1) Tetrahydrofolate <=> 5,10-Methylenetetrahydrofolate. Reaction R00945 (MEBOL_005968), as in step 6 of module M00532.
2) 5,10-Methylenetetrahydrofolate <=> 5,10-Methenyltetrahydrofolate. 5,10-Methylenetetrahydrofolate + NADP+ <=> 5,10-Methenyltetrahydrofolate + NADPH (R01220, EC 1.5.1.5). Catalysed by methylenetetrahydrofolate dehydrogenase (NADP+) / methenyltetrahydrofolate cyclohydrolase: MEBOL_000141.
3) 5,10-Methenyltetrahydrofolate <=> 10-Formyltetrahydrofolate. 5,10-Methenyltetrahydrofolate + H2O <=> 10-Formyltetrahydrofolate + H+ (R01655, EC 3.5.4.9). Catalysed by methylenetetrahydrofolate dehydrogenase (NADP+) / methenyltetrahydrofolate cyclohydrolase: MEBOL_000141.
4) 10-Formyltetrahydrofolate <=> Tetrahydrofolate. Reaction R00943.

Sphingosine biosynthesis (module M00099, partly present):
1) Palmitoyl-CoA <=> 3-Dehydrosphinganine. Palmitoyl-CoA + L-Serine <=> 3-Dehydrosphinganine + CoA + CO2 (R01281, EC 2.3.1.50). Catalysed by serine palmitoyltransferase: MEBOL_007340.
2) 3-Dehydrosphinganine <=> Sphinganine. Sphinganine + NADP+ <=> 3-Dehydrosphinganine + NADPH + H+ (R02978, EC 1.1.1.102). Catalysed by 3-dehydrosphinganine reductase: MEBOL_003303.
3) Sphinganine <=> Dihydroceramide. Reaction R06517.
4) Dihydroceramide <=> N-Acylsphingosine. Reaction R06519.
5) N-Acylsphingosine <=> Sphingosine. N-Acylsphingosine + H2O <=> Fatty acid + Sphingosine (R01494, EC 3.5.1.23). Catalysed by neutral ceramidase: MEBOL_007235.

Isoleucine biosynthesis, pyruvate => 2-oxobutanoate (module M00535, partly present):
1) Pyruvate <=> (R)-2-Methylmalate. Reaction R07399.
2) (R)-2-Methylmalate <=> 2-Methylmaleate. (R)-2-Methylmalate <=> 2-Methylmaleate + H2O (R03896, EC 4.2.1.35). Catalysed by 3-isopropylmalate/(R)-2-methylmalate dehydratase large subunit: MEBOL_000464; 3-isopropylmalate/(R)-2-methylmalate dehydratase small subunit: MEBOL_000465.
3) 2-Methylmaleate <=> D-erythro-3-Methylmalate. 2-Methylmaleate + H2O <=> D-erythro-3-Methylmalate (R03898, EC 4.2.1.35). Catalysed by 3-isopropylmalate/(R)-2-methylmalate dehydratase large subunit: MEBOL_000464; 3-isopropylmalate/(R)-2-methylmalate dehydratase small subunit: MEBOL_000465.
4) D-erythro-3-Methylmalate <=> 2-Oxobutanoate. 2-Oxobutanoate + CO2 + NADH + H+ <=> D-erythro-3-Methylmalate + NAD+ (R00994, EC 1.1.1.85). Catalysed by 3-isopropylmalate dehydrogenase: MEBOL_000466.

Triacylglycerol biosynthesis (module M00089, partly present):
1) sn-Glycerol 3-phosphate <=> 1-Acyl-sn-glycerol 3-phosphate. sn-Glycerol 3-phosphate + Acyl-CoA <=> 1-Acyl-sn-glycerol 3-phosphate + CoA (R00851, EC 2.3.1.15). Catalysed by glycerol-3-phosphate O-acyltransferase: MEBOL_006557; glycerol-3-phosphate O-acyltransferase / dihydroxyacetone phosphate acyltransferase: MEBOL_001417.
2) 1-Acyl-sn-glycerol 3-phosphate <=> Phosphatidate. Phosphatidate + CoA <=> 1-Acyl-sn-glycerol 3-phosphate + Acyl-CoA (R02241, EC 2.3.1.51). Catalysed by 1-acyl-sn-glycerol-3-phosphate acyltransferase: MEBOL_002609, MEBOL_004988, MEBOL_006600, MEBOL_007560.
3) Phosphatidate <=> 1,2-Diacyl-sn-glycerol. Reaction R02239.
4) 1,2-Diacyl-sn-glycerol <=> Triacylglycerol. Triacylglycerol + CoA <=> 1,2-Diacyl-sn-glycerol + Acyl-CoA (R02251, EC 2.3.1.20). Catalysed by wax synthase / diacylglycerol O-acyltransferase: MEBOL_004586.

Pyrrolnitrin biosynthesis, tryptophan => pyrrolnitrin (module M00790, partly present):
1) L-Tryptophan <=> 7-Chloro-L-tryptophan. L-Tryptophan + FADH2 + Cl- + Oxygen + H+ <=> 7-Chloro-L-tryptophan + FAD + 2 H2O (R09570, EC 1.14.19.9). Catalysed by tryptophan 7-halogenase: MEBOL_008074.
2) 7-Chloro-L-tryptophan <=> Monodechloroaminopyrrolnitrin. 7-Chloro-L-tryptophan + Oxygen <=> Monodechloroaminopyrrolnitrin + CO2 + 2 H2O (R11105). Catalysed by monodechloroaminopyrrolnitrin synthase: MEBOL_008075.
3) Monodechloroaminopyrrolnitrin <=> Aminopyrrolnitrin. Monodechloroaminopyrrolnitrin + FADH2 + Cl- + Oxygen + H+ <=> Aminopyrrolnitrin + FAD + 2 H2O (R11106, EC 1.14.19.-). Catalysed by tetracycline 7-halogenase / FADH2 O2-dependent halogenase: MEBOL_008076.
4) Aminopyrrolnitrin <=> Pyrrolnitrin. Reaction R11107.

Guanine ribonucleotide degradation, GMP => Urate (module M00959, partly present):
1) GMP <=> Guanosine. GMP + H2O <=> Guanosine + Orthophosphate (R01227, EC 3.1.3.5). Catalysed by 5'-nucleotidase: MEBOL_000658, MEBOL_002086; 5'/3'-nucleotidase: MEBOL_007901; 5'-nucleotidase / UDP-sugar diphosphatase: MEBOL_002854, MEBOL_005475, MEBOL_007795.
2) Guanosine <=> Guanine. Guanosine + Orthophosphate <=> Guanine + alpha-D-Ribose 1-phosphate (R02147, EC 2.4.2.1). Catalysed by purine-nucleoside phosphorylase: MEBOL_001591; purine-nucleoside/S-methyl-5'-thioadenosine phosphorylase / adenosine deaminase: MEBOL_000178.
3) Guanine <=> Xanthine. Reaction R01676.
4) Xanthine <=> Urate. Reaction R02103 (MEBOL_002647, MEBOL_002970, MEBOL_003548, MEBOL_004733, MEBOL_002646, MEBOL_003547, MEBOL_004734, MEBOL_005153, MEBOL_005154, MEBOL_002645, MEBOL_003546), as in step 1 of module M00546.

Thiamine biosynthesis, archaea, AIR (+ NAD+) => TMP/TPP (module M00896, partly present):
1) Glycine + NAD+ <=> ADP-5-ethyl-4-methylthiazole-2-carboxylate. Reaction R12026.
2) ADP-5-ethyl-4-methylthiazole-2-carboxylate <=> 2-(2-Carboxy-4-methylthiazol-5-yl)ethyl phosphate. Reaction R10711.
3) New starting compound: Aminoimidazole ribotide <=> 4-Amino-2-methyl-5-(phosphooxymethyl)pyrimidine. Reaction R03472.
4) 4-Amino-2-methyl-5-(phosphooxymethyl)pyrimidine <=> 4-Amino-5-hydroxymethyl-2-methylpyrimidine diphosphate. ATP + 4-Amino-2-methyl-5-(phosphooxymethyl)pyrimidine <=> ADP + 4-Amino-5-hydroxymethyl-2-methylpyrimidine diphosphate (R04509, EC 2.7.4.7). Catalysed by hydroxymethylpyrimidine/phosphomethylpyrimidine kinase: MEBOL_006830.
5) 4-Amino-5-hydroxymethyl-2-methylpyrimidine diphosphate + 2-(2-Carboxy-4-methylthiazol-5-yl)ethyl phosphate <=> Thiamin monophosphate. 4-Amino-5-hydroxymethyl-2-methylpyrimidine diphosphate + 2-(2-Carboxy-4-methylthiazol-5-yl)ethyl phosphate <=> Thiamin monophosphate + Diphosphate + CO2 (R10712, EC 2.5.1.3). Catalysed by thiamine-phosphate pyrophosphorylase: MEBOL_005679, MEBOL_007750.
6) Thiamin monophosphate <=> Thiamin diphosphate. ATP + Thiamin monophosphate <=> ADP + Thiamin diphosphate (R00617, EC 2.7.4.16). Catalysed by thiamine-monophosphate kinase: MEBOL_001142, MEBOL_002443.

Thiamine salvage pathway, HMP/HET => TMP (module M00899, partly present):
1) 5-(2-Hydroxyethyl)-4-methylthiazole <=> 4-Methyl-5-(2-phosphooxyethyl)thiazole. Reaction R04448.
2) New starting compound: 4-Amino-5-hydroxymethyl-2-methylpyrimidine <=> 4-Amino-2-methyl-5-(phosphooxymethyl)pyrimidine. ATP + 4-Amino-5-hydroxymethyl-2-methylpyrimidine <=> ADP + 4-Amino-2-methyl-5-(phosphooxymethyl)pyrimidine (R03471, EC 2.7.1.49). Catalysed by hydroxymethylpyrimidine/phosphomethylpyrimidine kinase: MEBOL_006830.
3) 4-Amino-2-methyl-5-(phosphooxymethyl)pyrimidine <=> 4-Amino-5-hydroxymethyl-2-methylpyrimidine diphosphate. Reaction R04509 (MEBOL_006830), as in step 4 of module M00896.
4) 4-Amino-5-hydroxymethyl-2-methylpyrimidine diphosphate + 4-Methyl-5-(2-phosphooxyethyl)thiazole <=> Thiamin monophosphate. 4-Amino-5-hydroxymethyl-2-methylpyrimidine diphosphate + 4-Methyl-5-(2-phosphooxyethyl)thiazole <=> Diphosphate + Thiamin monophosphate (R03223, EC 2.5.1.3). Catalysed by thiamine-phosphate pyrophosphorylase: MEBOL_005679, MEBOL_007750.

Ergothioneine biosynthesis, bacteria, histidine => ergothioneine (module M01062, partly present):
1) L-Glutamate + L-Cysteine <=> gamma-L-Glutamyl-L-cysteine. Reaction R00894 (MEBOL_001463), as in step 1 of module M00118.
2) New starting compound: L-Histidine <=> Hercynine. L-Histidine + 3 S-Adenosyl-L-methionine + H+ <=> Hercynine + 3 S-Adenosyl-L-homocysteine (R01169, EC 2.1.1.44). Catalysed by L-histidine Nalpha-methyltransferase: MEBOL_003284.
3) gamma-L-Glutamyl-L-cysteine + Hercynine <=> gamma-L-Glutamyl-S-(hercyn-2-yl)-L-cysteine S-oxide. Hercynine + gamma-L-Glutamyl-L-cysteine + Oxygen <=> gamma-L-Glutamyl-S-(hercyn-2-yl)-L-cysteine S-oxide + H2O (R11013, EC 1.14.99.50). Catalysed by gamma-glutamyl hercynylcysteine S-oxide synthase: MEBOL_003283.
4) gamma-L-Glutamyl-S-(hercyn-2-yl)-L-cysteine S-oxide <=> S-(Hercyn-2-yl)-L-cysteine S-oxide. Reaction R11021.
5) S-(Hercyn-2-yl)-L-cysteine S-oxide <=> Ergothioneine. Reaction R11023.

Catecholamine biosynthesis, tyrosine => dopamine => noradrenaline => adrenaline (module M00042, partly present):
1) L-Tyrosine <=> 3,4-Dihydroxy-L-phenylalanine. L-Tyrosine + Oxygen <=> 3,4-Dihydroxy-L-phenylalanine + H2O (R00731, EC 1.14.18.1). Catalysed by tyrosinase: MEBOL_007060.
2) 3,4-Dihydroxy-L-phenylalanine <=> Dopamine. 3,4-Dihydroxy-L-phenylalanine <=> Dopamine + CO2 (R02080, EC 4.1.1.28). Catalysed by aromatic-L-amino-acid/L-tryptophan decarboxylase: MEBOL_003567.
3) Dopamine <=> L-Noradrenaline. Reaction R02535.
4) L-Noradrenaline <=> L-Adrenaline. Reaction R02533.

Galactose degradation, Leloir pathway, galactose => alpha-D-glucose-1P (module M00632, partly present):
1) D-Galactose <=> alpha-D-Galactose. Reaction R10619.
2) alpha-D-Galactose <=> alpha-D-Galactose 1-phosphate. ATP + alpha-D-Galactose <=> ADP + alpha-D-Galactose 1-phosphate (R01092, EC 2.7.1.6). Catalysed by galactokinase: MEBOL_005663.
3) alpha-D-Galactose 1-phosphate + UDP-glucose <=> UDP-alpha-D-galactose + D-Glucose 1-phosphate. Reaction R00955.
4) UDP-alpha-D-galactose <=> UDP-glucose. UDP-glucose <=> UDP-alpha-D-galactose (R00291, EC 5.1.3.2). Catalysed by UDP-glucose 4-epimerase: MEBOL_000907, MEBOL_005217, MEBOL_006623, MEBOL_006837.

Glycogen degradation, glycogen => glucose-6P (module M00855, partly present):
1) Starch <=> D-Glucose 1-phosphate. Starch + Orthophosphate <=> Amylose + D-Glucose 1-phosphate (R02111, EC 2.4.1.1). Catalysed by glycogen phosphorylase: MEBOL_001495; 4-alpha-glucanotransferase: MEBOL_002167, MEBOL_004015.
2) D-Glucose 1-phosphate <=> D-Glucose 6-phosphate (R08639, EC 5.4.2.2). Catalysed by phosphoglucomutase: MEBOL_003157; phosphomannomutase / phosphoglucomutase: MEBOL_002226.

UDP-MurNAc biosynthesis, anhMurNAc => UDP-MurNAc (module M00996, partly present):
1) 1,6-Anhydro-N-acetyl-beta-muramate <=> N-Acetylmuramic acid 6-phosphate. ATP + 1,6-Anhydro-N-acetyl-beta-muramate + H2O <=> ADP + N-Acetylmuramic acid 6-phosphate (R12755, EC 2.7.1.170). Catalysed by anhydro-N-acetylmuramic acid kinase: MEBOL_000468.
2) N-Acetylmuramic acid 6-phosphate <=> N-Acetylmuramate. Reaction R11785.
3) N-Acetylmuramate <=> N-Acetylmuramic acid alpha-1-phosphate. N-Acetylmuramate + ATP <=> N-Acetylmuramic acid alpha-1-phosphate + ADP (R11024, EC 2.7.1.221). Catalysed by N-acetylmuramate 1-kinase: MEBOL_001203.
4) N-Acetylmuramic acid alpha-1-phosphate <=> UDP-N-acetylmuramate. Reaction R11025.

Zeaxanthin biosynthesis, lycopene => beta-carotene => zeaxanthin (module M01045, partly present):
1) Lycopene <=> gamma-Carotene (R05341, EC 5.5.1.19). Catalysed by lycopene beta-cyclase: MEBOL_004339.
2) gamma-Carotene <=> beta-Carotene (R03824, EC 5.5.1.19). Catalysed by lycopene beta-cyclase: MEBOL_004339.
3) beta-Carotene => beta-Cryptoxanthin. Reaction R07558.
4) beta-Cryptoxanthin => Zeaxanthin. Reaction R07559.

Further reactions:
* (25R)-3alpha,7alpha,12alpha-Trihydroxy-5beta-cholestan-26-oyl-CoA <=> (25S)-3alpha,7alpha,12alpha-Trihydroxy-5beta-cholestan-26-oyl-CoA (R08734, EC 5.1.99.4). Catalysed by alpha-methylacyl-CoA racemase: MEBOL_000251.
* (25R)-3alpha,7alpha-Dihydroxy-5beta-cholestanoyl-CoA <=> (25S)-3alpha,7alpha-Dihydroxy-5beta-cholestanoyl-CoA (R08739, EC 5.1.99.4). Catalysed by alpha-methylacyl-CoA racemase: MEBOL_000251.
* 24-Ethylidenelophenol <=> 4alpha-Carboxy-stigmasta-7,24(24(1))-dien-3beta-ol. 24-Ethylidenelophenol + 6 Ferrocytochrome b5 + 3 Oxygen + 6 H+ <=> 4alpha-Carboxy-stigmasta-7,24(24(1))-dien-3beta-ol + 6 Ferricytochrome b5 + 4 H2O (R12379, EC 1.14.18.11). Catalysed by plant 4alpha-monomethylsterol monooxygenase: MEBOL_003525.
* 24-Methylenelophenol <=> 3beta-Hydroxyergosta-7,24(24(1))-dien-4alpha-carboxylate. 24-Methylenelophenol + 6 Ferrocytochrome b5 + 3 Oxygen + 6 H+ <=> 3beta-Hydroxyergosta-7,24(24(1))-dien-4alpha-carboxylate + 6 Ferricytochrome b5 + 4 H2O (R12378, EC 1.14.18.11). Catalysed by plant 4alpha-monomethylsterol monooxygenase: MEBOL_003525.
* 3-Oxopropanoate <=> 3-Hydroxypropanoate. 3-Hydroxypropanoate + NADP+ <=> 3-Oxopropanoate + NADPH + H+ (R09289, EC 1.1.1.-). Catalysed by 3-hydroxy acid dehydrogenase / malonic semialdehyde reductase: MEBOL_003541.
* 3-Hydroxypropionyl-CoA <=> Propenoyl-CoA. 3-Hydroxypropionyl-CoA <=> Propenoyl-CoA + H2O (R03045, EC 4.2.1.17). Catalysed by 3-hydroxyacyl-CoA dehydrogenase / enoyl-CoA hydratase / 3-hydroxybutyryl-CoA epimerase: MEBOL_005463.
* Propenoyl-CoA <=> Propanoyl-CoA. Propanoyl-CoA + NADP+ <=> Propenoyl-CoA + NADPH + H+ (R00919, EC 1.3.1.84). Catalysed by acryloyl-coenzyme A reductase: MEBOL_000911.
* Propanoyl-CoA <=> (S)-Methylmalonyl-CoA. ATP + Propanoyl-CoA + HCO3- <=> ADP + Orthophosphate + (S)-Methylmalonyl-CoA (R01859, EC 6.4.1.3). Catalysed by propionyl-CoA carboxylase beta subunit: MEBOL_004574.
* (R)-Methylmalonyl-CoA <=> Succinyl-CoA (R00833, EC 5.4.99.2). Catalysed by methylmalonyl-CoA mutase: MEBOL_007312, MEBOL_007313.
* trans,trans-Farnesyl diphosphate <=> Presqualene diphosphate. 2 trans,trans-Farnesyl diphosphate <=> Diphosphate + Presqualene diphosphate (R00702, EC 2.5.1.96). Catalysed by 4,4'-diapophytoene synthase: MEBOL_003418.
* Malonyl-CoA <=> 3,5,7,9,11,13,15-Heptaoxo-hexadecanoyl-[acp]. 8 Malonyl-CoA + Acyl-carrier protein <=> 3,5,7,9,11,13,15-Heptaoxo-hexadecanoyl-[acp] + 8 CO2 + 8 CoA (R09258, EC 2.3.1.-). Catalysed by minimal PKS ketosynthase (KS/KS alpha): MEBOL_003040; minimal PKS chain-length factor (CLF/KS beta): MEBOL_003041; minimal PKS acyl carrier protein: MEBOL_003042.
* 3,5,7,9,11,13,15-Heptaoxo-hexadecanoyl-[acp] <=> 7,9,12-Octaketide intermediate 1 (R09259). Catalysed by minimal PKS ketosynthase (KS/KS alpha): MEBOL_003040; minimal PKS chain-length factor (CLF/KS beta): MEBOL_003041; minimal PKS acyl carrier protein: MEBOL_003042.
* Malonamoyl-[acyl-carrier protein] + Malonyl-CoA <=> 18-Carbamoyl-3,5,7,9,11,13,15,17-octaoxooctadecanoyl-[acp]. Malonamoyl-[acyl-carrier protein] + 8 Malonyl-CoA <=> 18-Carbamoyl-3,5,7,9,11,13,15,17-octaoxooctadecanoyl-[acp] + 8 CO2 + 8 CoA (R11516, EC 2.3.1.260). Catalysed by minimal PKS ketosynthase (KS/KS alpha): MEBOL_003040; minimal PKS chain-length factor (CLF/KS beta): MEBOL_003041; minimal PKS acyl carrier protein: MEBOL_003042.
* Malonyl-CoA <=> 3,5,7,9,11,13,15,17,19-Nonaoxo-eicosanoyl-[acp]. 10 Malonyl-CoA + Acyl-carrier protein <=> 3,5,7,9,11,13,15,17,19-Nonaoxo-eicosanoyl-[acp] + 10 CO2 + 10 CoA (R06643, EC 2.3.1.235, 2.3.1.-). Catalysed by minimal PKS ketosynthase (KS/KS alpha): MEBOL_003040; minimal PKS chain-length factor (CLF/KS beta): MEBOL_003041; minimal PKS acyl carrier protein: MEBOL_003042.
* Long-chain trans-2-enoyl-[acyl-carrier protein] => Long-chain acyl-[acyl-carrier protein]. Long-chain acyl-[acyl-carrier protein] + NAD+ <=> Long-chain trans-2-enoyl-[acyl-carrier protein] + NADH + H+ (R13261, EC 1.3.1.118). Catalysed by meromycolic acid enoyl-[acyl-carrier protein] reductase: MEBOL_001778.
* Very-long-chain trans-2-enoyl-[acyl-carrier protein] => Very-long-chain acyl-[acyl-carrier protein]. Very-long-chain acyl-[acyl-carrier protein] + NAD+ <=> Very-long-chain trans-2-enoyl-[acyl-carrier protein] + NADH + H+ (R13265, EC 1.3.1.118). Catalysed by meromycolic acid enoyl-[acyl-carrier protein] reductase: MEBOL_001778.
* Ultra-long-chain mono-unsaturated trans-2-enoyl-[acyl-carrier protein] <=> Ultra-long-chain mono-unsaturated acyl-[acyl-carrier protein]. Ultra-long-chain mono-unsaturated acyl-[acyl-carrier protein] + NAD+ <=> Ultra-long-chain mono-unsaturated trans-2-enoyl-[acyl-carrier protein] + NADH + H+ (R13269, EC 1.3.1.118). Catalysed by meromycolic acid enoyl-[acyl-carrier protein] reductase: MEBOL_001778.
* Ultra-long-chain di-unsaturated trans-2-enoyl-[acyl-carrier protein] <=> Ultra-long-chain di-unsaturated acyl-[acyl-carrier protein]. Ultra-long-chain di-unsaturated acyl-[acyl-carrier protein] + NAD+ <=> Ultra-long-chain di-unsaturated trans-2-enoyl-[acyl-carrier protein] + NADH + H+ (R13273, EC 1.3.1.118). Catalysed by meromycolic acid enoyl-[acyl-carrier protein] reductase: MEBOL_001778.
* 2-Hydroxymuconate semialdehyde <=> 2-Hydroxymuconate. 2-Hydroxymuconate semialdehyde + NAD+ + H2O <=> 2-Hydroxymuconate + NADH + H+ (R02762, EC 1.2.1.85). Catalysed by aminomuconate-semialdehyde/2-hydroxymuconate-6-semialdehyde dehydrogenase: MEBOL_007655.
* 2-Hydroxy-5-methyl-cis,cis-muconic semialdehyde <=> 2-Hydroxy-5-methyl-cis,cis-muconate. 2-Hydroxy-5-methyl-cis,cis-muconic semialdehyde + NAD+ + H2O <=> 2-Hydroxy-5-methyl-cis,cis-muconate + NADH + H+ (R05353, EC 1.2.1.85). Catalysed by aminomuconate-semialdehyde/2-hydroxymuconate-6-semialdehyde dehydrogenase: MEBOL_007655.
* 3-Oxo-OPC8-CoA <=> OPC6-CoA. OPC6-CoA + Acetyl-CoA <=> CoA + 3-Oxo-OPC8-CoA (R07891, EC 2.3.1.16). Catalysed by acetyl-CoA acyltransferase: MEBOL_005462, MEBOL_005627.
* 3-Oxo-OPC6-CoA <=> OPC4-CoA. OPC4-CoA + Acetyl-CoA <=> CoA + 3-Oxo-OPC6-CoA (R07895, EC 2.3.1.16). Catalysed by acetyl-CoA acyltransferase: MEBOL_005462, MEBOL_005627.
* 3-Oxo-OPC4-CoA <=> (+)-7-Isojasmonic acid CoA. (+)-7-Isojasmonic acid CoA + Acetyl-CoA <=> CoA + 3-Oxo-OPC4-CoA (R07899, EC 2.3.1.16). Catalysed by acetyl-CoA acyltransferase: MEBOL_005462, MEBOL_005627.
* 2-Oxoglutarate <=> L-Glutamate. L-Glutamate + NADP+ + H2O <=> 2-Oxoglutarate + Ammonia + NADPH + H+ (R00248, EC 1.4.1.13, 1.4.1.3). Catalysed by glutamate dehydrogenase (NAD(P)+): MEBOL_001533, MEBOL_006152; glutamate synthase (NADPH) large chain: MEBOL_001968; glutamate synthase (NADPH) small chain: MEBOL_001967.
* D-Erythrose 4-phosphate + Glycerone phosphate <=> Sedoheptulose 1,7-bisphosphate. Sedoheptulose 1,7-bisphosphate <=> Glycerone phosphate + D-Erythrose 4-phosphate (R01829, EC 4.1.2.13). Catalysed by fructose-bisphosphate aldolase, class I: MEBOL_007344.
* Phytyl diphosphate + Homogentisate <=> 2-Methyl-6-phytylquinol. Phytyl diphosphate + Homogentisate <=> 2-Methyl-6-phytylquinol + Diphosphate + CO2 (R07500, EC 2.5.1.115). Catalysed by homogentisate phytyltransferase / homogentisate geranylgeranyltransferase: MEBOL_007651.
* Geranylgeranyl diphosphate + Homogentisate <=> 6-Geranylgeranyl-2-methylbenzene-1,4-diol. Geranylgeranyl diphosphate + Homogentisate <=> Diphosphate + 6-Geranylgeranyl-2-methylbenzene-1,4-diol + CO2 (R10708, EC 2.5.1.116). Catalysed by homogentisate phytyltransferase / homogentisate geranylgeranyltransferase: MEBOL_007651.
* trans-Anhydromevalonate 5-phosphate <=> Isopentenyl phosphate. trans-Anhydromevalonate 5-phosphate <=> Isopentenyl phosphate + CO2 (R12895, EC 4.1.1.126). Catalysed by flavin prenyltransferase: MEBOL_002468.
* 5-Oxopentanoate <=> Glutarate. 5-Oxopentanoate + NAD+ + H2O <=> Glutarate + NADH + H+ (R02401, EC 1.2.1.20). Catalysed by succinate-semialdehyde dehydrogenase / glutarate-semialdehyde dehydrogenase: MEBOL_004077.
* Glutaryl-CoA <=> Crotonoyl-CoA. Glutaryl-CoA + Electron-transferring flavoprotein <=> Crotonoyl-CoA + Reduced electron-transferring flavoprotein + CO2 (R02488, EC 1.3.8.6). Catalysed by glutaryl-CoA dehydrogenase: MEBOL_004955.
* L-2-Aminoadipate <=> 2-Oxoadipate. L-2-Aminoadipate + 2-Oxoglutarate <=> 2-Oxoadipate + L-Glutamate (R01939, EC 2.6.1.39). Catalysed by 2-aminoadipate transaminase: MEBOL_004295.
* D-Glycerate <=> 2-Phospho-D-glycerate. D-Glycerate + ATP <=> 2-Phospho-D-glycerate + ADP (R08572, EC 2.7.1.165). Catalysed by glycerate 2-kinase: MEBOL_001235.
* L-Proline <=> L-Prolyl-[pcp]. L-Proline + Peptidyl-carrier protein + ATP <=> L-Prolyl-[pcp] + AMP + Diphosphate (R06746, EC 6.2.1.53). Catalysed by L-proline---[L-prolyl-carrier protein] ligase: MEBOL_001697.
* L-Prolyl-[pcp] <=> Pyrrole-2-carbonyl-[pcp]. L-Prolyl-[pcp] + 2 Electron-transferring flavoprotein <=> Pyrrole-2-carbonyl-[pcp] + 2 Reduced electron-transferring flavoprotein (R06747, EC 1.3.8.14). Catalysed by L-prolyl-PCP dehydrogenase: MEBOL_001696, MEBOL_007008.
* Uridine <=> alpha-D-Ribose 1-phosphate. Uridine + Orthophosphate <=> Uracil + alpha-D-Ribose 1-phosphate (R01876, EC 2.4.2.2). Catalysed by pyrimidine-nucleoside phosphorylase: MEBOL_001363.
* D-Ribulose 1-phosphate <=> Glycerone phosphate. D-Ribulose 1-phosphate <=> Glycerone phosphate + Glycolaldehyde (R12696, EC 4.1.2.17). Catalysed by L-fuculose-phosphate aldolase: MEBOL_003068.
* (GlcN)1 (Ino(acyl)-P)1 (Man)2 (EtN)1 (P)1 <=> (GlcN)1 (Ino(acyl)-P)1 (Man)3 (EtN)1 (P)1. Dolichyl phosphate D-mannose + G00148 <=> Dolichyl phosphate + G00149 (R05922, EC 2.4.1.-). Catalysed by GPI mannosyltransferase 3: MEBOL_002288.
* 4-Hydroxy-3-polyprenylbenzoate <=> 2-Polyprenylphenol. 2-Polyprenylphenol + CO2 <=> 4-Hydroxy-3-polyprenylbenzoate (R04985, EC 4.1.1.98). Catalysed by flavin prenyltransferase: MEBOL_002468.
* 2-Methoxy-6-all-trans-polyprenyl-1,4-benzoquinol <=> 5-Methoxy-2-methyl-3-(all-trans-polyprenyl)benzene-1,4-diol. S-Adenosyl-L-methionine + 2-Methoxy-6-all-trans-polyprenyl-1,4-benzoquinol <=> S-Adenosyl-L-homocysteine + 5-Methoxy-2-methyl-3-(all-trans-polyprenyl)benzene-1,4-diol (R09737, EC 2.1.1.201). Catalysed by demethylmenaquinone methyltransferase / 2-methoxy-6-polyprenyl-1,4-benzoquinol methylase: MEBOL_006856.
* D-Xylulose <=> D-Xylulose 5-phosphate. ATP + D-Xylulose <=> ADP + D-Xylulose 5-phosphate (R01639, EC 2.7.1.17). Catalysed by xylulokinase: MEBOL_002273, MEBOL_006071.
* Cob(II)yrinate a,c diamide <=> Adenosyl cobyrinate a,c diamide. 2 ATP + 2 Cob(II)yrinate a,c diamide + [Reduced NADPH---hemoprotein reductase] <=> 2 Triphosphate + 2 Adenosyl cobyrinate a,c diamide + [Oxidized NADPH---hemoprotein reductase] (R12184, EC 2.5.1.17). Catalysed by cob(I)alamin adenosyltransferase: MEBOL_001634.
* trans-Cinnamate <=> cis-3-(3-Carboxyethenyl)-3,5-cyclohexadiene-1,2-diol. trans-Cinnamate + Oxygen + NADH + H+ <=> cis-3-(3-Carboxyethenyl)-3,5-cyclohexadiene-1,2-diol + NAD+ (R06783, EC 1.14.12.19). Catalysed by 3-phenylpropionate/trans-cinnamate dioxygenase ferredoxin reductase component: MEBOL_001660; 3-phenylpropionate/trans-cinnamate dioxygenase subunit alpha: MEBOL_002187.
* trans-3-Hydroxycinnamate <=> trans-2,3-Dihydroxycinnamate. trans-3-Hydroxycinnamate + Oxygen + NADH + H+ <=> trans-2,3-Dihydroxycinnamate + H2O + NAD+ (R06787, EC 1.14.13.127). Catalysed by 3-(3-hydroxy-phenyl)propionate hydroxylase: MEBOL_004238.
* 4-Methylbenzyl alcohol <=> p-Tolualdehyde. 4-Methylbenzyl alcohol + NAD+ <=> p-Tolualdehyde + NADH + H+ (R05282, EC 1.1.1.90). Catalysed by aryl-alcohol dehydrogenase: MEBOL_003282.
* 2-Methylbenzyl alcohol <=> 2-Methylbenzaldehyde. 2-Methylbenzyl alcohol + NAD+ <=> 2-Methylbenzaldehyde + NADH + H+ (R05348, EC 1.1.1.90). Catalysed by aryl-alcohol dehydrogenase: MEBOL_003282.
* 3-Methylbenzyl alcohol <=> 3-Methylbenzaldehyde. 3-Methylbenzyl alcohol + NAD+ <=> 3-Methylbenzaldehyde + NADH + H+ (R05347, EC 1.1.1.90). Catalysed by aryl-alcohol dehydrogenase: MEBOL_003282.
* Tetracycline <=> Chlortetracycline. Tetracycline + FADH2 + Cl- + Oxygen + H+ <=> Chlortetracycline + FAD + 2 H2O (R11478, EC 1.14.19.49). Catalysed by tetracycline 7-halogenase / FADH2 O2-dependent halogenase: MEBOL_008076.
* 5-Carboxy-2-pentenoyl-CoA <=> (3S)-3-Hydroxyadipyl-CoA. 5-Carboxy-2-pentenoyl-CoA + H2O <=> (3S)-3-Hydroxyadipyl-CoA (R06942, EC 4.2.1.17). Catalysed by 3-hydroxyacyl-CoA dehydrogenase / enoyl-CoA hydratase / 3-hydroxybutyryl-CoA epimerase: MEBOL_005463.
* (3S)-3-Hydroxyadipyl-CoA <=> 3-Oxoadipyl-CoA. (3S)-3-Hydroxyadipyl-CoA + NAD+ <=> 3-Oxoadipyl-CoA + NADH + H+ (R06941, EC 1.1.1.157, 1.1.1.35). Catalysed by 3-hydroxybutyryl-CoA dehydrogenase: MEBOL_007220; 3-hydroxyacyl-CoA dehydrogenase / enoyl-CoA hydratase / 3-hydroxybutyryl-CoA epimerase: MEBOL_005463.
* 3-Oxoadipyl-CoA <=> Succinyl-CoA. Succinyl-CoA + Acetyl-CoA <=> CoA + 3-Oxoadipyl-CoA (R00829, EC 2.3.1.16). Catalysed by acetyl-CoA acyltransferase: MEBOL_005462, MEBOL_005627.
* Glycine <=> Iminoglycine. Glycine + Oxygen <=> Iminoglycine + Hydrogen peroxide (R07463, EC 1.4.3.19). Catalysed by glycine oxidase: MEBOL_006183.
* Isopenicillin N <=> Penicillin N (R04147, EC 5.1.1.17). Catalysed by isopenicillin-N epimerase: MEBOL_001410.
* D-Glyceraldehyde 3-phosphate + Pyruvate <=> 1-Deoxy-D-xylulose 5-phosphate. Pyruvate + D-Glyceraldehyde 3-phosphate <=> 1-Deoxy-D-xylulose 5-phosphate + CO2 (R05636, EC 2.2.1.7). Catalysed by 1-deoxy-D-xylulose-5-phosphate synthase: MEBOL_008009.
* Oxaloacetate <=> L-Aspartate. L-Aspartate + 2-Oxoglutarate <=> Oxaloacetate + L-Glutamate (R00355, EC 2.6.1.1). Catalysed by aspartate aminotransferase: MEBOL_004017, MEBOL_007718.
* Pyruvate <=> L-Alanine. L-Alanine + 2-Oxoglutarate <=> Pyruvate + L-Glutamate (R00258, EC 2.6.1.2). Catalysed by alanine-synthesizing transaminase: MEBOL_004278, MEBOL_004719.
* N-Acetyl-L-citrulline <=> L-Citrulline. N-Acetyl-L-citrulline + H2O <=> Acetate + L-Citrulline (R09107, EC 3.5.1.16). Catalysed by acetylornithine deacetylase: MEBOL_004451, MEBOL_006308.
* Indoleglycerol phosphate <=> Indole. Indoleglycerol phosphate <=> Indole + D-Glyceraldehyde 3-phosphate (R02340, EC 4.2.1.20). Catalysed by tryptophan synthase alpha chain: MEBOL_001816; tryptophan synthase beta chain: MEBOL_001815.
* Acetate <=> Acetyl-CoA. ATP + Acetate + CoA <=> AMP + Diphosphate + Acetyl-CoA (R00235, EC 6.2.1.1). Catalysed by acetyl-CoA synthetase: MEBOL_000749, MEBOL_004362.
* 2-Aminomuconate semialdehyde <=> 2-Aminomuconate. 2-Aminomuconate semialdehyde + NAD+ + H2O <=> 2-Aminomuconate + H+ + NADH (R03889, EC 1.2.1.32). Catalysed by aminomuconate-semialdehyde/2-hydroxymuconate-6-semialdehyde dehydrogenase: MEBOL_007655.
* 5,10-Methylenetetrahydrofolate <=> 5-Methyltetrahydrofolate. 5-Methyltetrahydrofolate + NAD+ <=> 5,10-Methylenetetrahydrofolate + NADH + H+ (R07168, EC 1.5.1.54). Catalysed by methylenetetrahydrofolate reductase (NADH): MEBOL_000135.
